1005999.13 (emmamglass/ProbioticsAndWomensHealth): Propanoate metabolism
Organism: Leminorella grimontii ATCC 33999 = DSM 5078
14 reactions and 24 genes.
The model file names no subsystems; reactions are grouped by the subsystem or pathway that their identifiers have in BiGG, VMH, KEGG or MetaCyc, so a group may be only a fragment of its pathway.
Gene identifiers with a prefix, such as lri:NCTC12151_03156, appear to be sequence matches in KEGG and can belong to other species.

- Acetate + Acetoacetyl-CoA <-> Acetyl-CoA + Acetoacetate in the cytosol. Acetoacetyl-CoA:acetate CoA-transferase (EC 2.8.3.-, 2.8.3.8), encoded by lri:NCTC12151_03156 or lri:NCTC12151_00502 or lri:NCTC12151_00503 or lri:NCTC12151_03291 or prag:EKN56_01465 or lri:NCTC12151_03290.
- 2-Oxobutyrate + CoA + 2 Oxidizedferredoxin <-> Propionyl-CoA + CO2 + H+ + 2 Reducedferredoxin in the cytosol. 2-oxobutanoate:ferredoxin 2-oxidoreductase (CoA-propanoylating) (EC 1.2.7.1, 1.2.7.2), encoded by toc:Toce_2140.
- Lactoyl-CoA + Propionate <-> L-Lactate + Propionyl-CoA in the cytosol. Lactoyl-Coa:Propanoate Coa-Transferase (EC 2.8.3.-, 2.8.3.1), encoded by lri:NCTC12151_00386 or lri:NCTC12151_00585.
- CoA + 2-Oxobutyrate <-> Formate + Propionyl-CoA in the cytosol. 2-Oxobutanoate formate lyase (EC 2.3.1.-, 2.3.1.54), encoded by lri:NCTC12151_01406 or bhud:A6A11_07110.
- Phosphate + Propionyl-CoA <-> CoA + Propionyl phosphate in the cytosol. PTAALT-RXN (EC 2.3.1.-, 2.3.1.222, 2.3.1.8), encoded by lri:NCTC12151_02314.
- ATP + Propionate <-> Propionyl phosphate + ADP in the cytosol. ATP:propanoate phosphotransferase (EC 2.7.2.1, 2.7.2.15), encoded by lri:NCTC12151_02313 or achr:C2U31_11105.
- CoA + Propionyladenylate <-> AMP + H+ + Propionyl-CoA in the cytosol. Propionyladenylate:Coa Propionyltransferase (EC 6.2.1.1, 6.2.1.17), encoded by msv:Mesil_1587 or lri:NCTC12151_03264.
- 1,2-Propanediol + NAD <-> NADH + H+ + L-Lactaldehyde in the cytosol. Propane-1,2-diol:NAD+ oxidoreductase (EC 1.1.1.77), encoded by lri:NCTC12151_01551.
- ATP + Propionate -> Propionyladenylate + PPi in the cytosol. ATP:propanoate adenyltransferase (EC 6.2.1.1, 6.2.1.17), encoded by msv:Mesil_1587 or lri:NCTC12151_03264.
- Lactoyl-CoA <-> H2O + Acrylyl-CoA in the cytosol. Lactoyl-CoA hydro-lyase (EC 4.2.1.54), encoded by cbn:CbC4_1682 or cpro:CPRO_08380.
- Glycerone-phosphate -> Phosphate + 2-Oxopropanal in the cytosol. Glycerone-Phosphate Phosphate-Lyase (Methylglyoxal-Forming) (EC 4.2.3.3), encoded by lri:NCTC12151_01494.
- NADPH + H+ + 2-Oxopropanal <-> Acetol + NADP in the cytosol. R02528 (EC 1.1.1.-), encoded by lri:NCTC12151_01586 or lri:NCTC12151_01370.
- 2-Methylcitrate <-> H2O + cis-2-Methylaconitate in the cytosol. 2-Hydroxybutane-1,2,3-tricarboxylate hydro-lyase (EC 4.2.1.79), encoded by ape:APE_2147.1.
- cis-2-Methylaconitate + H2O <-> Methylisocitrate in the cytosol. 2-Methylisocitrate Dehydratase (EC 4.2.1.99), encoded by lri:NCTC12151_02584.

Genes: lri:NCTC12151_03156, lri:NCTC12151_00502, lri:NCTC12151_00503, lri:NCTC12151_03291, prag:EKN56_01465, lri:NCTC12151_03290, toc:Toce_2140, lri:NCTC12151_00386, lri:NCTC12151_00585, lri:NCTC12151_02313, achr:C2U31_11105, lri:NCTC12151_01406, bhud:A6A11_07110, lri:NCTC12151_01586, lri:NCTC12151_01370, lri:NCTC12151_01551, lri:NCTC12151_02314, msv:Mesil_1587, lri:NCTC12151_03264, lri:NCTC12151_02584, cbn:CbC4_1682, cpro:CPRO_08380, lri:NCTC12151_01494, ape:APE_2147.1